# Cardiolipin Biosynthesis CL(10:0/i-16:0/i-20:0/i-20:0) (SMP0181870, PW183562)

Organism: Homo sapiens
Category: Metabolite Pathway / Metabolic

## Reactions among these elements
1. Dihydroxyacetone phosphate + NADH => Glycerol 3-phosphate + NAD; enzyme: Glycerol-3-phosphate dehydrogenase [NAD(+)], cytoplasmic (GPD1)
2. Decanoyl-CoA + Glycerol 3-phosphate => Coenzyme A + LysoPA(10:0/0:0); enzyme: Glycerol-3-phosphate acyltransferase (GPAM), glycerol-3-phosphate acyltransferase
3. LysoPA(10:0/0:0) + Isohexadecanoyl-CoA => Coenzyme A + PA(10:0/i-16:0); enzyme: 1-Acyl-sn-glycerol-3-phosphate acyltransferase epsilon

## Proteins
Glycerol-3-phosphate dehydrogenase [NAD(+)], cytoplasmic (GPD1, P21695); 1-Acyl-sn-glycerol-3-phosphate acyltransferase epsilon (AGPAT5, Q9NUQ2); Phosphatidate cytidylyltransferase 2 (CDS2, O95674); CDP-diacylglycerol--glycerol-3-phosphate 3-phosphatidyltransferase, mitochondrial (PGS1, Q32NB8); Phosphatidylglycerophosphatase and protein-tyrosine phosphatase 1 (PTPMT1, Q8WUK0); Cardiolipin synthase (CRLS1, Q9UJA2); Glycerol-3-phosphate acyltransferase

## Genes in the diagram
GPAM

## Metabolites
CDP-DG(i-20:0/i-20:0); Coenzyme A; Cytidine monophosphate; Cytidine triphosphate; Decanoyl-CoA; Dihydroxyacetone phosphate; Glycerol 3-phosphate; Hydrogen Ion; Isohexadecanoyl-CoA; LysoPA(10:0/0:0); NAD; NADH; PA(10:0/i-16:0); PG(16:0/16:0); Phosphate; Pyrophosphate; Water

## Description
Cardiolipin (CL) is an important component of the inner mitochondrial membrane where it constitutes about 20% of the total lipid composition. It is essential for the optimal function of numerous enzymes that are involved in mitochondrial energy metabolism (Wikipedia). Cardiolipin biosynthesis occurs mainly in the mitochondria, but there also exists an alternative synthesis route for CDP-diacylglycerol that takes place in the endoplasmic reticulum. This second route may supplement this pathway. All membrane-localized enzymes are coloured dark green in the image. First, dihydroxyacetone phosphate (or glycerone phosphate) from glycolysis is used by the cytosolic enzyme glycerol-3-phosphate dehydrogenase [NAD(+)] to synthesize sn-glycerol 3-phosphate. Second, the mitochondrial outer membrane enzyme glycerol-3-phosphate acyltransferase esterifies an acyl-group to the sn-1 position of sn-glycerol 3-phosphate to form 1-acyl-sn-glycerol 3-phosphate (lysophosphatidic acid or LPA). Third, the enzyme 1-acyl-sn-glycerol-3-phosphate acyltransferase converts LPA into phosphatidic acid (PA or 1,2-diacyl-sn-glycerol 3-phosphate) by esterifying an acyl-group to the sn-2 position of the glycerol backbone. PA is then transferred to the inner mitochondrial membrane to continue cardiolipin synthesis. Fourth, magnesium-dependent phosphatidate cytidylyltransferase catalyzes the conversion of PA into CDP-diacylglycerol. Fifth, CDP-diacylglycerol--glycerol-3-phosphate 3-phosphatidyltransferase synthesizes phosphatidylglycerophosphate (PGP). Sixth, phosphatidylglycerophosphatase and protein-tyrosine phosphatase dephosphorylates PGP to form phosphatidylglycerol (PG). Last, cardiolipin synthase catalyzes the synthesis of cardiolipin by transferring a phosphatidyl group from a second CDP-diacylglycerol to PG. It requires a divalent metal cation cofactor.

## References
PMID 16678169, PMID 21173190, PMID 22409430, PMID 16460752, PMID 24549054, PMID 7772607, PMID 14702039, PMID 17974005